Biosynthesis of various plant secondary metabolites - Bacillus cereus NC7401
KEGG pathway bnc00999
Organism: Bacillus cereus NC7401 (Prokaryotes > Bacteria > Bacilli > Bacillus)
Derived from the reference map by orthology, which does not show that the pathway is active here.
Class: Metabolism > Biosynthesis of other secondary metabolites

## Reactions
L-Methionine => S-Adenosyl-L-methionine. Orthophosphate + Diphosphate + S-Adenosyl-L-methionine <=> ATP + L-Methionine + H2O (R00177, EC 2.5.1.6). Catalysed by S-adenosylmethionine synthetase: BCN_4676.
3-Dehydroshikimate => 3,5-Dehydroshikimate. 3-Dehydroshikimate + NADP+ <=> 3,5-Dehydroshikimate + NADPH + H+ (R12885, EC 1.1.1.25). Catalysed by shikimate dehydrogenase: BCN_4247.
